modelPP_Glucoseoxidase (edkerk/pcSecYeastSpecies): Histidine metabolism
Organism: Komagataella phaffii GS115
4 reactions.
The model file names no subsystems; reactions are grouped by the subsystem or pathway that their identifiers have in BiGG, VMH, KEGG or MetaCyc, so a group may be only a fragment of its pathway.

reaction | equation | compartment | EC | gene rule | PMID
Glutamate formimidoyltransferase | L-Glutamate + 5-Formiminotetrahydrofolate <=> Tetrahydrofolate + N-Formimino-L-glutamate | cytoplasm | 2.1.2.5, 4.3.1.4 | - | -
histidase | L-Histidine => Ammonium + Urocanate | cytoplasm | - | - | -
urocanase | H2O + Urocanate => 4-Imidazolone-5-propanoate | cytoplasm | 4.2.1.49 | - | -
imidazolonepropionase | H2O + 4-Imidazolone-5-propanoate => N-Formimino-L-glutamate | cytoplasm | 3.5.2, 3.5.2.7 | - | -